D-xylose degradation IV in Megasphaera sp. MJR8396C
Subsystem of 2775506928_genes (wtscott31/megasphaera-mjr8396c-gem), a genome-scale metabolic model of Megasphaera sp. MJR8396C. It holds 5 reactions and 6 genes.

1. Glycolate:NAD+ oxidoreductase (rxn00512_c0), EC 1.1.1.29
   NAD + Glycolate → H+ + Glyoxalate + NADH  (cytosol)
   Genes: 2776381923 or 2776381997

2. D-Glycerate:NAD+ 2-oxidoreductase (rxn01011_c0), EC 1.1.1.29
   NAD + Glycerate ⇌ H+ + NADH + Hydroxypyruvate  (cytosol)
   Genes: 2776381923 or 2776381997

3. 2-dehydro-3-deoxy-L-pentonate glycolaldehyde-lyase (pyruvate-forming) (rxn01307_c0), EC 4.1.2.28
   2-Dehydro-3-deoxy-L-pentonate ⇌ Pyruvate + Glycolaldehyde  (cytosol)
   Genes: 2776381459

4. 2-dehydro-3-deoxy-D-pentonate glycolaldehyde-lyase (pyruvate-forming) (rxn01306_c0), EC 4.1.2.28
   2-Dehydro-3-deoxy-D-xylonate ⇌ Pyruvate + Glycolaldehyde  (cytosol)
   Genes: 2776381459

5. D-Xylonate hydro-lyase (rxn01753_c0), EC 4.2.1.82
   D-Xylonate → H2O + 2-Dehydro-3-deoxy-D-xylonate  (cytosol)
   Genes: 2776381224 or 2776381462 or 2776381464

Genes: 2776381923, 2776381997, 2776381459, 2776381224, 2776381462, 2776381464